Metabolic pathways - Natrarchaeobaculum sulfurireducens AArc1 (part 6 of 6)
KEGG pathway nan01100
Organism: Natrarchaeobaculum sulfurireducens AArc1 (Prokaryotes > Archaea > Methanobacteriota > Natrarchaeobaculum)
Projected from a reference pathway through KEGG orthologs, so not all of it need apply to this organism.

Further reactions:
* D-Glucuronolactone <=> D-Glucarate. D-Glucuronolactone + NAD+ + 2 H2O <=> D-Glucarate + NADH + H+ (R02957, EC 1.2.1.3). Catalysed by aldehyde dehydrogenase (NAD+): AArc1_2485.
* L-Arabinose <=> L-Arabinono-1,4-lactone. L-Arabinose + NAD+ <=> L-Arabinono-1,4-lactone + NADH + H+ (R01757, EC 1.1.1.376). Catalysed by L-arabinose 1-dehydrogenase [NAD(P)+]: AArc1_1220.
* L-Arabinose <=> L-Arabinono-1,4-lactone. L-Arabinose + NADP+ <=> L-Arabinono-1,4-lactone + NADPH + H+ (R10787, EC 1.1.1.376). Catalysed by L-arabinose 1-dehydrogenase [NAD(P)+]: AArc1_1220.
* Adenosyl cobyrinate hexaamide <=> Adenosyl cobinamide. Adenosyl cobyrinate hexaamide + (R)-1-Aminopropan-2-ol <=> Adenosyl cobinamide + H2O (R05226, EC 3.5.1.90). Catalysed by adenosylcobinamide hydrolase: AArc1_0943.
* Indole-3-acetaldehyde <=> Indole-3-acetate. Indole-3-acetaldehyde + NAD+ + H2O <=> Indole-3-acetate + NADH + H+ (R02678, EC 1.2.1.3). Catalysed by aldehyde dehydrogenase (NAD+): AArc1_2485.
* (Indol-3-yl)acetamide <=> Indole-3-acetate. (Indol-3-yl)acetamide + H2O <=> Indole-3-acetate + Ammonia (R03096, EC 3.5.1.4). Catalysed by amidase: AArc1_0617, AArc1_1832, AArc1_2872.
* 3-Hydroxyanthranilate <=> Cinnavalininate. 2 3-Hydroxyanthranilate + 4 Oxygen <=> Cinnavalininate + 2 Superoxide + 2 Hydrogen peroxide + 2 H+ (R02670, EC 1.11.1.21). Catalysed by catalase-peroxidase: AArc1_2205.
* Nicotinate D-ribonucleotide <=> Nicotinate. Nicotinate D-ribonucleotide + Diphosphate + ADP + Orthophosphate <=> Nicotinate + 5-Phospho-alpha-D-ribose 1-diphosphate + ATP + H2O + H+ (R01724, EC 6.3.4.21). Catalysed by nicotinate phosphoribosyltransferase: AArc1_3241.
* Nicotinate D-ribonucleotide <=> Nicotinate D-ribonucleoside. Nicotinate D-ribonucleotide + H2O <=> Nicotinate D-ribonucleoside + Orthophosphate (R03346, EC 3.1.3.5). Catalysed by 5'/3'-nucleotidase: AArc1_1908, AArc1_2726.
* NAD+ <=> NADP+. ATP + NAD+ <=> ADP + NADP+ (R00104, EC 2.7.1.23). Catalysed by NAD+ kinase: AArc1_1940, AArc1_2843.
* NAD+ <=> Nicotinamide. NAD+ + Histone N6-acetyl-L-lysine + H2O <=> Nicotinamide + Histone-L-lysine + O-Acetyl-ADP-ribose + H+ (R10633, EC 2.3.1.286). Catalysed by NAD-dependent protein deacetylase/lipoamidase: AArc1_0550.
* NAD+ <=> Nicotinamide. NAD+ + Protein N6-acetyl-L-lysine + H2O <=> Nicotinamide + Protein lysine + O-Acetyl-ADP-ribose + H+ (R10634, EC 2.3.1.286). Catalysed by NAD-dependent protein deacetylase/lipoamidase: AArc1_0550.
* dGDP <=> dGTP. dGTP + Pyruvate <=> dGDP + Phosphoenolpyruvate (R01858, EC 2.7.1.40). Catalysed by pyruvate kinase: AArc1_2787.
* dCDP <=> dCMP. ATP + dCMP <=> ADP + dCDP (R01665, EC 2.7.4.25). Catalysed by CMP/dCMP kinase: AArc1_1318.
* L-Alanine <=> Pyruvate. L-Alanine + NAD+ + H2O <=> Pyruvate + Ammonia + NADH + H+ (R00396, EC 1.4.1.1). Catalysed by alanine dehydrogenase: AArc1_2555, AArc1_3181.
* Formate <=> CO2. Formate + NAD+ <=> H+ + CO2 + NADH (R00519, EC 1.17.1.9). Catalysed by formate dehydrogenase major subunit: AArc1_1465; formate dehydrogenase iron-sulfur subunit: AArc1_1464.
* Formate <=> CO2. Formate + Coenzyme F420 <=> CO2 + Reduced coenzyme F420 (R10797, EC 1.17.98.3). Catalysed by formate dehydrogenase (coenzyme F420) alpha subunit: AArc1_0503.
* N(omega)-Hydroxyarginine <=> Nitric oxide. 2 N(omega)-Hydroxyarginine + Reduced flavodoxin + 2 Oxygen <=> 2 L-Citrulline + 2 Nitric oxide + Oxidized flavodoxin + 2 H2O (R11713, EC 1.14.14.47). Catalysed by nitric-oxide synthase, bacterial: AArc1_0547.
* 4-Guanidinobutanamide <=> 4-Guanidinobutanoate. 4-Guanidinobutanamide + H2O <=> 4-Guanidinobutanoate + Ammonia (R03180, EC 3.5.1.4). Catalysed by amidase: AArc1_0617, AArc1_1832, AArc1_2872.
* L-Arginine <=> N(omega)-Hydroxyarginine. 2 L-Arginine + 2 Reduced flavodoxin + 2 Oxygen <=> 2 N(omega)-Hydroxyarginine + 2 Oxidized flavodoxin + 2 H2O (R11712, EC 1.14.14.47). Catalysed by nitric-oxide synthase, bacterial: AArc1_0547.
* L-Citrulline <=> L-Arginine. 2 L-Arginine + 3 Reduced flavodoxin + 4 Oxygen <=> 2 L-Citrulline + 2 Nitric oxide + 3 Oxidized flavodoxin + 4 H2O (R11711, EC 1.14.14.47). Catalysed by nitric-oxide synthase, bacterial: AArc1_0547.
* Indole <=> L-Tryptophan. L-Tryptophan + H2O <=> Indole + Pyruvate + Ammonia (R00673, EC 4.1.99.1). Catalysed by tryptophanase: AArc1_0008.
* Indole <=> L-Tryptophan. L-Serine + Indole <=> L-Tryptophan + H2O (R00674, EC 4.2.1.20). Catalysed by tryptophan synthase alpha chain: AArc1_2142; tryptophan synthase beta chain: AArc1_2143.
* O-Phospho-L-serine <=> L-Cysteine. O-Phospho-L-serine + Hydrogen sulfide <=> L-Cysteine + Orthophosphate (R07274, EC 2.5.1.47). Catalysed by cysteine synthase: AArc1_1948.
* Thiamine <=> 5-(2-Hydroxyethyl)-4-methylthiazole + 4-Amino-5-hydroxymethyl-2-methylpyrimidine. Thiamine + H2O <=> 4-Amino-5-hydroxymethyl-2-methylpyrimidine + 5-(2-Hydroxyethyl)-4-methylthiazole + H+ (R02133, EC 3.5.99.2). Catalysed by thiaminase (transcriptional activator TenA): AArc1_0910, AArc1_0911.
* 4-Amino-5-aminomethyl-2-methylpyrimidine <=> 4-Amino-5-hydroxymethyl-2-methylpyrimidine. 4-Amino-5-aminomethyl-2-methylpyrimidine + H2O <=> 4-Amino-5-hydroxymethyl-2-methylpyrimidine + Ammonia (R09993, EC 3.5.99.2). Catalysed by thiaminase (transcriptional activator TenA): AArc1_0910, AArc1_0911.
* Tryptamine <=> Indole-3-acetaldehyde. Tryptamine + H2O + Oxygen <=> Indole-3-acetaldehyde + Ammonia + Hydrogen peroxide (R02173, EC 1.4.3.4). Catalysed by monoamine oxidase: AArc1_2603.
* Thymidine <=> dTMP. dTMP + H2O <=> Thymidine + Orthophosphate (R01569, EC 3.1.3.5, 3.1.3.-). Catalysed by 5'/3'-nucleotidase: AArc1_1908, AArc1_2726; pyrimidine 5'-nucleotidase: AArc1_2811.
* 3-Oxopimeloyl-CoA <=> Glutaryl-CoA. 3-Oxopimeloyl-CoA + CoA <=> Glutaryl-CoA + Acetyl-CoA (R05586, EC 2.3.1.16). Catalysed by acetyl-CoA acyltransferase: AArc1_0972, AArc1_3254, AArc1_5058.
* Biotin <=> Biotinyl-5'-AMP. ATP + Biotin <=> Diphosphate + Biotinyl-5'-AMP (R01074, EC 6.3.4.15). Catalysed by BirA family transcriptional regulator, biotin operon repressor / biotin---[acetyl-CoA-carboxylase] ligase: AArc1_0556.
* Biotinyl-5'-AMP <=> Holo-[carboxylase]. Biotinyl-5'-AMP + Apo-[carboxylase] <=> AMP + Holo-[carboxylase] (R05145, EC 6.3.4.15). Catalysed by BirA family transcriptional regulator, biotin operon repressor / biotin---[acetyl-CoA-carboxylase] ligase: AArc1_0556.
* HCO3- <=> CO2. HCO3- + H+ <=> CO2 + H2O (R10092, EC 4.2.1.1). Catalysed by carbonic anhydrase: AArc1_3264.
* S-Adenosyl-L-homocysteine <=> S-Inosyl-L-homocysteine. S-Adenosyl-L-homocysteine + H2O <=> S-Inosyl-L-homocysteine + Ammonia (R00193, EC 3.5.4.28). Catalysed by 5-methylthioadenosine/S-adenosylhomocysteine deaminase: AArc1_3444.
* 4a-Hydroxytetrahydrobiopterin <=> Dihydrobiopterin. 4a-Hydroxytetrahydrobiopterin <=> Dihydrobiopterin + H2O (R04734, EC 4.2.1.96). Catalysed by 4a-hydroxytetrahydrobiopterin dehydratase: AArc1_0677, AArc1_2628.
* Tetrahydrobiopterin <=> 7,8-Dihydrobiopterin. Tetrahydrobiopterin + NADP+ <=> 7,8-Dihydrobiopterin + NADPH + H+ (R11765, EC 1.5.1.3). Catalysed by dihydrofolate reductase: AArc1_1956.
* Tyramine <=> 4-Hydroxyphenylacetaldehyde. Tyramine + H2O + Oxygen <=> 4-Hydroxyphenylacetaldehyde + Ammonia + Hydrogen peroxide (R02382, EC 1.4.3.4). Catalysed by monoamine oxidase: AArc1_2603.
* Reduced FMN <=> Dimethylbenzimidazole. Reduced FMN + Oxygen <=> Dimethylbenzimidazole + D-Erythrose 4-phosphate + H2O (R09083, EC 1.13.11.79). Catalysed by 5,6-dimethylbenzimidazole synthase: AArc1_1573.
* Molybdoenzyme molybdenum cofactor <=> Guanylyl molybdenum cofactor. Molybdoenzyme molybdenum cofactor + GTP <=> Guanylyl molybdenum cofactor + Diphosphate (R11581, EC 2.7.7.77). Catalysed by molybdenum cofactor guanylyltransferase: AArc1_1466, AArc1_2107.
* Dopamine <=> 3,4-Dihydroxyphenylacetaldehyde. Dopamine + H2O + Oxygen <=> 3,4-Dihydroxyphenylacetaldehyde + Ammonia + Hydrogen peroxide (R04300, EC 1.4.3.4). Catalysed by monoamine oxidase: AArc1_2603.
* 3-Methoxytyramine <=> 3-Methoxy-4-hydroxyphenylacetaldehyde. 3-Methoxytyramine + H2O + Oxygen <=> 3-Methoxy-4-hydroxyphenylacetaldehyde + Hydrogen peroxide + Ammonia (R04890, EC 1.4.3.4). Catalysed by monoamine oxidase: AArc1_2603.
* Propanoate <=> Propanoyl-CoA. ATP + Propanoate + CoA <=> ADP + Orthophosphate + Propanoyl-CoA (R00920, EC 6.2.1.13). Catalysed by acetate---CoA ligase (ADP-forming): AArc1_1873.
* Propanoate <=> Propanoyl-CoA. ATP + Propanoate + CoA <=> AMP + Diphosphate + Propanoyl-CoA (R00925, EC 6.2.1.1). Catalysed by acetyl-CoA synthetase: AArc1_0660, AArc1_2032, AArc1_2034, AArc1_2629, AArc1_2761.
* Propanoate <=> Propanoyl-CoA. Acetyl-CoA + Propanoate <=> Acetate + Propanoyl-CoA (R00928, EC 2.8.3.1). Catalysed by propionate CoA-transferase: AArc1_0666.
* myo-Inositol 4-phosphate <=> myo-Inositol. myo-Inositol 4-phosphate + H2O <=> myo-Inositol + Orthophosphate (R01186, EC 3.1.3.25). Catalysed by myo-inositol-1(or 4)-monophosphatase: AArc1_0674, AArc1_1345.
* 4-Aminobutyraldehyde <=> 4-Aminobutanoate. 4-Aminobutyraldehyde + NADP+ + H2O <=> 4-Aminobutanoate + NADPH + H+ (R01986, EC 1.2.1.3). Catalysed by aldehyde dehydrogenase (NAD+): AArc1_2485.
* 4-Aminobutyraldehyde <=> 4-Aminobutanoate. 4-Aminobutyraldehyde + NAD+ + H2O <=> 4-Aminobutanoate + NADH + H+ (R02549, EC 1.2.1.3). Catalysed by aldehyde dehydrogenase (NAD+): AArc1_2485.
* L-Noradrenaline <=> 3,4-Dihydroxymandelaldehyde. L-Noradrenaline + H2O + Oxygen <=> 3,4-Dihydroxymandelaldehyde + Ammonia + Hydrogen peroxide (R02532, EC 1.4.3.4). Catalysed by monoamine oxidase: AArc1_2603.
* 3,4-Dihydroxymandelaldehyde <=> L-Adrenaline. L-Adrenaline + H2O + Oxygen <=> 3,4-Dihydroxymandelaldehyde + Methylamine + Hydrogen peroxide (R02919, EC 1.4.3.4). Catalysed by monoamine oxidase: AArc1_2603.
* L-Metanephrine <=> 3-Methoxy-4-hydroxyphenylglycolaldehyde. L-Metanephrine + H2O + Oxygen <=> 3-Methoxy-4-hydroxyphenylglycolaldehyde + Hydrogen peroxide + Methylamine (R04894, EC 1.4.3.4). Catalysed by monoamine oxidase: AArc1_2603.
* 3,4-Dihydroxymandelaldehyde <=> 3,4-Dihydroxyphenylethyleneglycol. 3,4-Dihydroxyphenylethyleneglycol + NAD+ <=> 3,4-Dihydroxymandelaldehyde + NADH + H+ (R04880, EC 1.1.1.1). Catalysed by alcohol dehydrogenase, propanol-preferring: AArc1_0093, AArc1_0516, AArc1_3227.
* L-Normetanephrine <=> 3-Methoxy-4-hydroxyphenylglycolaldehyde. L-Normetanephrine + H2O + Oxygen <=> 3-Methoxy-4-hydroxyphenylglycolaldehyde + Ammonia + Hydrogen peroxide (R04893, EC 1.4.3.4). Catalysed by monoamine oxidase: AArc1_2603.
* Creatinine <=> Creatine. Creatinine + H2O <=> Creatine (R01884, EC 3.5.2.10). Catalysed by creatinine amidohydrolase: AArc1_0153, AArc1_2301, AArc1_2836.
* N-Methylhydantoin <=> N-Carbamoylsarcosine. ATP + N-Methylhydantoin + 2 H2O <=> ADP + Orthophosphate + N-Carbamoylsarcosine (R03187, EC 3.5.2.14). Catalysed by N-methylhydantoinase A: AArc1_1709, AArc1_2531; N-methylhydantoinase B: AArc1_1710, AArc1_1932, AArc1_2532.
* sn-Glycerol 3-phosphate <=> Glycerol. ATP + Glycerol <=> ADP + sn-Glycerol 3-phosphate (R00847, EC 2.7.1.30). Catalysed by glycerol kinase: AArc1_0797.
* sn-Glycerol 3-phosphate <=> Glycerone phosphate. sn-Glycerol 3-phosphate + FAD <=> Glycerone phosphate + FADH2 (R00848, EC 1.1.5.3). Catalysed by glycerol-3-phosphate dehydrogenase: AArc1_0796; glycerol-3-phosphate dehydrogenase subunit B: AArc1_0795; glycerol-3-phosphate dehydrogenase subunit C: AArc1_0794.
* 4-Deoxy-L-threo-hex-4-enopyranuronate <=> 5-Dehydro-4-deoxy-D-glucuronate (R13196, EC 4.2.99.25). Catalysed by unsaturated pyranuronate lyase: AArc1_3083.
* CDP-diacylglycerol <=> Phosphatidylglycerophosphate. CDP-diacylglycerol + sn-Glycerol 3-phosphate <=> CMP + Phosphatidylglycerophosphate (R01801, EC 2.7.8.5). Catalysed by CDP-diacylglycerol---glycerol-3-phosphate 3-phosphatidyltransferase: AArc1_0449.
* Cardiolipin <=> Phosphatidylglycerol. 2 Phosphatidylglycerol <=> Cardiolipin + Glycerol (R07390, EC 2.7.8.-). Catalysed by cardiolipin synthase A/B: AArc1_2490.
* D-Glucose 6-phosphate <=> D-Glucose. ATP + D-Glucose <=> ADP + D-Glucose 6-phosphate (R00299, EC 2.7.1.2). Catalysed by glucokinase: AArc1_1899.
* D-Glucose 6-phosphate <=> D-Fructose 6-phosphate (R00771, EC 5.3.1.9). Catalysed by glucose-6-phosphate isomerase: AArc1_2947.
* Glutathione <=> Cys-Gly. Glutathione + H2O <=> Cys-Gly + L-Glutamate (R00494, EC 3.4.19.13). Catalysed by gamma-glutamyltranspeptidase / glutathione hydrolase: AArc1_1715.
* Glutathione <=> (5-L-Glutamyl)-L-amino acid. Glutathione + L-Amino acid <=> Cys-Gly + (5-L-Glutamyl)-L-amino acid (R01262, EC 2.3.2.2). Catalysed by gamma-glutamyltranspeptidase / glutathione hydrolase: AArc1_1715.
* R-S-Glutathione <=> R-S-Cysteinylglycine. R-S-Glutathione + H2O <=> R-S-Cysteinylglycine + L-Glutamate (R03916, EC 2.3.2.2). Catalysed by gamma-glutamyltranspeptidase / glutathione hydrolase: AArc1_1715.
* L-Asparagine <=> L-Aspartate. L-Asparagine + H2O <=> L-Aspartate + Ammonia (R00485, EC 3.5.1.1). Catalysed by L-asparaginase: AArc1_3053; L-asparaginase / beta-aspartyl-peptidase: AArc1_3092.
* L-Asparagine <=> L-Aspartate. ATP + L-Aspartate + L-Glutamine + H2O <=> AMP + Diphosphate + L-Asparagine + L-Glutamate (R00578, EC 6.3.5.4). Catalysed by asparagine synthase (glutamine-hydrolysing): AArc1_0918, AArc1_1827.
* ITP <=> IDP. ITP + H2O <=> IDP + Orthophosphate (R00719, EC 3.6.1.73). Catalysed by inosine/xanthosine triphosphatase: AArc1_2805.
* ITP <=> IMP. ITP + H2O <=> IMP + Diphosphate (R00720, EC 3.6.1.66). Catalysed by XTP/dITP diphosphohydrolase: AArc1_0724.
* ITP <=> IDP. ATP + IDP <=> ADP + ITP (R00722, EC 2.7.4.6). Catalysed by nucleoside-diphosphate kinase: AArc1_1171.
* Ethanol <=> Acetaldehyde. Ethanol + NAD+ <=> Acetaldehyde + NADH + H+ (R00754, EC 1.1.1.1). Catalysed by alcohol dehydrogenase, propanol-preferring: AArc1_0093, AArc1_0516, AArc1_3227.
* D-Ribose <=> D-Ribose 5-phosphate. ATP + D-Ribose <=> ADP + D-Ribose 5-phosphate (R01051, EC 2.7.1.15). Catalysed by ribokinase: AArc1_0934.
* ADP-ribose <=> D-Ribose 5-phosphate. ADP-ribose + H2O <=> AMP + D-Ribose 5-phosphate (R01054, EC 3.6.1.13, 3.6.1.-). Catalysed by ADP-ribose diphosphatase: AArc1_0172, AArc1_2901.
* O-Acetyl-L-homoserine <=> L-Homocysteine. O-Acetyl-L-homoserine + Hydrogen sulfide <=> L-Homocysteine + Acetate (R01287, EC 2.5.1.49). Catalysed by O-acetylhomoserine (thiol)-lyase: AArc1_0344, AArc1_3138.
* Cob(I)alamin <=> Cobamide coenzyme. ATP + Cob(I)alamin <=> Triphosphate + Cobamide coenzyme (R01492, EC 2.5.1.17). Catalysed by cob(I)alamin adenosyltransferase: AArc1_1377; cob(I)alamin adenosyltransferase: AArc1_2327.
* Deoxycytidine <=> dCMP. dCMP + H2O <=> Deoxycytidine + Orthophosphate (R01664, EC 3.1.3.5, 3.1.3.-). Catalysed by 5'/3'-nucleotidase: AArc1_1908, AArc1_2726; pyrimidine 5'-nucleotidase: AArc1_2811.
* (R)-S-Lactoylglutathione <=> (R)-Lactate. (R)-S-Lactoylglutathione + H2O <=> Glutathione + (R)-Lactate (R01736, EC 3.1.2.6). Catalysed by hydroxyacylglutathione hydrolase: AArc1_1165.
* O-Acetyl-L-homoserine <=> L-Homoserine. Acetyl-CoA + L-Homoserine <=> CoA + O-Acetyl-L-homoserine (R01776, EC 2.3.1.31). Catalysed by homoserine O-acetyltransferase/O-succinyltransferase: AArc1_0345.
* O-Acetyl-L-homoserine <=> L-Homocysteine. O-Acetyl-L-homoserine + Thiosulfate + Thioredoxin + H+ <=> L-Homocysteine + Sulfite + Thioredoxin disulfide + Acetate (R02026). Catalysed by O-acetylhomoserine (thiol)-lyase: AArc1_0344, AArc1_3138.
* Imidazole-4-acetaldehyde <=> Imidazole-4-acetate. Imidazole-4-acetaldehyde + NAD+ + H2O <=> Imidazole-4-acetate + NADH + H+ (R04065, EC 1.2.1.3). Catalysed by aldehyde dehydrogenase (NAD+): AArc1_2485.
* N-Methylhistamine <=> Methylimidazole acetaldehyde. N-Methylhistamine + H2O + Oxygen <=> Methylimidazole acetaldehyde + Ammonia + Hydrogen peroxide (R04674, EC 1.4.3.4). Catalysed by monoamine oxidase: AArc1_2603.
* Nicotinamide-beta-riboside <=> Nicotinamide D-ribonucleotide. Nicotinamide D-ribonucleotide + H2O <=> Nicotinamide-beta-riboside + Orthophosphate (R02323, EC 3.1.3.5). Catalysed by 5'/3'-nucleotidase: AArc1_1908, AArc1_2726.
* Nicotinamide D-ribonucleotide <=> NAD+. ATP + Nicotinamide D-ribonucleotide <=> Diphosphate + NAD+ (R00137, EC 2.7.7.1). Catalysed by nicotinamide-nucleotide adenylyltransferase: AArc1_2815.
* Nicotinamide D-ribonucleotide <=> Nicotinate D-ribonucleotide. Nicotinamide D-ribonucleotide + H2O <=> Nicotinate D-ribonucleotide + Ammonia (R02322, EC 3.5.1.42). Catalysed by nicotinamide-nucleotide amidase: AArc1_0604.
* Deoxycytidine <=> Deoxyuridine. Deoxycytidine + H2O <=> Deoxyuridine + Ammonia (R02485, EC 3.5.4.5). Catalysed by cytidine deaminase: AArc1_1504.
* Deoxyuridine <=> dUMP. dUMP + H2O <=> Deoxyuridine + Orthophosphate (R02102, EC 3.1.3.5, 3.1.3.-). Catalysed by 5'/3'-nucleotidase: AArc1_1908, AArc1_2726; pyrimidine 5'-nucleotidase: AArc1_2811.
* Deoxyuridine <=> Uracil. Deoxyuridine + Orthophosphate <=> Uracil + 2-Deoxy-D-ribose 1-phosphate (R02484, EC 2.4.2.3). Catalysed by uridine phosphorylase: AArc1_1505.
* (R)-S-Lactoylglutathione <=> Methylglyoxal. (R)-S-Lactoylglutathione <=> Glutathione + Methylglyoxal (R02530, EC 4.4.1.5). Catalysed by lactoylglutathione lyase: AArc1_0749, AArc1_1208.
* beta-D-Fructose 6-phosphate <=> alpha-D-Glucose 6-phosphate. alpha-D-Glucose 6-phosphate <=> beta-D-Fructose 6-phosphate (R02740, EC 5.3.1.9). Catalysed by glucose-6-phosphate isomerase: AArc1_2947.
* 2-Deoxy-D-ribose 1-phosphate <=> 2-Deoxy-D-ribose 5-phosphate (R02749, EC 5.4.2.7). Catalysed by phosphopentomutase: AArc1_1503.
* 2-Deoxy-D-ribose 5-phosphate <=> D-Glyceraldehyde 3-phosphate. 2-Deoxy-D-ribose 5-phosphate <=> D-Glyceraldehyde 3-phosphate + Acetaldehyde (R01066, EC 4.1.2.4). Catalysed by deoxyribose-phosphate aldolase: AArc1_3102.
* 2-Deoxy-D-ribose 5-phosphate <=> Deoxyribose. 2-Deoxy-D-ribose 5-phosphate + ADP <=> Deoxyribose + ATP (R02750, EC 2.7.1.15). Catalysed by ribokinase: AArc1_0934.
* 3-Oxoacyl-[acyl-carrier protein] <=> (3R)-3-Hydroxyacyl-[acyl-carrier protein]. (3R)-3-Hydroxyacyl-[acyl-carrier protein] + NADP+ <=> 3-Oxoacyl-[acyl-carrier protein] + NADPH + H+ (R02767, EC 1.1.1.100). Catalysed by 3-oxoacyl-[acyl-carrier protein] reductase: AArc1_0980, AArc1_1497, AArc1_2599, AArc1_2749, AArc1_5104.
* XTP <=> Xanthosine 5'-phosphate. XTP + H2O <=> Xanthosine 5'-phosphate + Diphosphate (R02720, EC 3.6.1.66). Catalysed by XTP/dITP diphosphohydrolase: AArc1_0724.
* 5-Hydroxyindoleacetaldehyde <=> Serotonin. Serotonin + H2O + Oxygen <=> 5-Hydroxyindoleacetaldehyde + Ammonia + Hydrogen peroxide (R02908, EC 1.4.3.4). Catalysed by monoamine oxidase: AArc1_2603.
* 4-Trimethylammoniobutanal <=> 4-Trimethylammoniobutanoate. 4-Trimethylammoniobutanal + NAD+ + H2O <=> 4-Trimethylammoniobutanoate + NADH + H+ (R03283, EC 1.2.1.3). Catalysed by aldehyde dehydrogenase (NAD+): AArc1_2485.
* 3'-AMP <=> Adenosine. 3'-AMP + H2O <=> Adenosine + Orthophosphate (R01562, EC 3.1.3.6). Catalysed by 5'/3'-nucleotidase: AArc1_1908, AArc1_2726.
* 3'-UMP <=> Uridine. 3'-UMP + H2O <=> Uridine + Orthophosphate (R01877, EC 3.1.3.6). Catalysed by 5'/3'-nucleotidase: AArc1_1908, AArc1_2726.
* Carbamate <=> Carbamoyl phosphate. ATP + Carbamate <=> ADP + Carbamoyl phosphate (R01395, EC 6.3.5.5). Catalysed by carbamoyl-phosphate synthase large subunit: AArc1_2089; carbamoyl-phosphate synthase small subunit: AArc1_2970.
* L-Selenocysteine <=> L-Alanine + Hydrogen selenide. L-Selenocysteine + Reduced acceptor <=> Hydrogen selenide + L-Alanine + Acceptor (R03599, EC 4.4.1.16). Catalysed by cysteine desulfurase / selenocysteine lyase: AArc1_0113, AArc1_0712.
* Aminoacetone <=> Methylglyoxal. Aminoacetone + H2O + Oxygen <=> Methylglyoxal + Ammonia + Hydrogen peroxide (R02529, EC 1.4.3.4). Catalysed by monoamine oxidase: AArc1_2603.
* Glutaminyl-tRNA <=> L-Glutamyl-tRNA(Gln). Glutaminyl-tRNA + L-Glutamate + Orthophosphate + ADP <=> L-Glutamyl-tRNA(Gln) + L-Glutamine + ATP + H2O (R03905, EC 6.3.5.7). Catalysed by aspartyl-tRNA(Asn)/glutamyl-tRNA(Gln) amidotransferase subunit A: AArc1_1815; aspartyl-tRNA(Asn)/glutamyl-tRNA(Gln) amidotransferase subunit B: AArc1_2756; aspartyl-tRNA(Asn)/glutamyl-tRNA(Gln) amidotransferase subunit C: AArc1_1816; glutamyl-tRNA(Gln) amidotransferase subunit E: AArc1_1762; glutamyl-tRNA(Gln) amidotransferase subunit D: AArc1_3097.
* 3'-CMP <=> Cytidine. 3'-CMP + H2O <=> Cytidine + Orthophosphate (R02370, EC 3.1.3.6). Catalysed by 5'/3'-nucleotidase: AArc1_1908, AArc1_2726.
* 2-Hydroxyglutarate <=> 2-Hydroxyglutaryl-CoA. Acetyl-CoA + 2-Hydroxyglutarate <=> Acetate + 2-Hydroxyglutaryl-CoA (R04000, EC 2.8.3.12). Catalysed by glutaconate CoA-transferase, subunit A: AArc1_3043; glutaconate CoA-transferase, subunit B: AArc1_3042.
* 2-Methylbut-2-enoyl-CoA <=> (S)-2-Methylbutanoyl-CoA. (S)-2-Methylbutanoyl-CoA + Acceptor <=> 2-Methylbut-2-enoyl-CoA + Reduced acceptor (R03172, EC 1.3.8.7). Catalysed by acyl-CoA dehydrogenase: AArc1_0970, AArc1_2265, AArc1_2291, AArc1_2392, AArc1_2983.
* 5-Hydroxyindoleacetaldehyde <=> 5-Hydroxyindoleacetate. 5-Hydroxyindoleacetaldehyde + NAD+ + H2O <=> 5-Hydroxyindoleacetate + H+ + NADH (R04903, EC 1.2.1.3). Catalysed by aldehyde dehydrogenase (NAD+): AArc1_2485.
* 5-Hydroxykynurenamine <=> 4,6-Dihydroxyquinoline. 5-Hydroxykynurenamine + H2O + Oxygen <=> 4,6-Dihydroxyquinoline + Ammonia + Hydrogen peroxide + H2O (R04908, EC 1.4.3.4). Catalysed by monoamine oxidase: AArc1_2603.
* Se-Methyl-L-selenocysteine <=> Methaneselenol. Se-Methyl-L-selenocysteine + H2O <=> Pyruvate + Ammonia + Methaneselenol (R09366, EC 4.4.1.1). Catalysed by cystathionine gamma-lyase: AArc1_1018.
* Selenohomocysteine <=> L-Selenomethionine. Selenohomocysteine + 5-Methyltetrahydropteroyltri-L-glutamate <=> L-Selenomethionine + Tetrahydropteroyltri-L-glutamate (R09365, EC 2.1.1.14). Catalysed by 5-methyltetrahydropteroyltriglutamate--homocysteine methyltransferase: AArc1_1008, AArc1_1009.
* L-Selenomethionine <=> Methaneselenol. L-Selenomethionine + H2O <=> Methaneselenol + Ammonia + 2-Oxobutanoate (R04770, EC 4.4.1.1). Catalysed by cystathionine gamma-lyase: AArc1_1018.
* L-Selenomethionine <=> Selenomethionyl-tRNA(Met). ATP + L-Selenomethionine + tRNA(Met) <=> AMP + Diphosphate + Selenomethionyl-tRNA(Met) (R04773, EC 6.1.1.10). Catalysed by methionyl-tRNA synthetase: AArc1_2783.
* Guanosine 3'-phosphate <=> Guanosine. Guanosine 3'-phosphate + H2O <=> Guanosine + Orthophosphate (R02148, EC 3.1.3.6). Catalysed by 5'/3'-nucleotidase: AArc1_1908, AArc1_2726.
* trans-3-Chloroacrylic acid <=> trans-3-Chloroallyl aldehyde. trans-3-Chloroallyl aldehyde + H2O <=> trans-3-Chloroacrylic acid + 2 H+ (R05237, EC 1.2.1.3). Catalysed by aldehyde dehydrogenase (NAD+): AArc1_2485.
* trans-3-Chloroallyl aldehyde <=> trans-3-Chloro-2-propene-1-ol. trans-3-Chloro-2-propene-1-ol + NAD+ <=> trans-3-Chloroallyl aldehyde + NADH + H+ (R05233, EC 1.1.1.1). Catalysed by alcohol dehydrogenase, propanol-preferring: AArc1_0093, AArc1_0516, AArc1_3227.
* cis-3-Chloroacrylic acid <=> cis-3-Chloroallyl aldehyde. cis-3-Chloroallyl aldehyde + H2O <=> cis-3-Chloroacrylic acid + 2 H+ (R05238, EC 1.2.1.3). Catalysed by aldehyde dehydrogenase (NAD+): AArc1_2485.
* cis-3-Chloroallyl aldehyde <=> cis-3-Chloro-2-propene-1-ol. cis-3-Chloro-2-propene-1-ol + NAD+ <=> cis-3-Chloroallyl aldehyde + NADH + H+ (R05234, EC 1.1.1.1). Catalysed by alcohol dehydrogenase, propanol-preferring: AArc1_0093, AArc1_0516, AArc1_3227.
* Chloroacetic acid <=> Chloroacetaldehyde. Chloroacetaldehyde + NAD+ + H2O <=> Chloroacetic acid + NADH + H+ (R05286, EC 1.2.1.3). Catalysed by aldehyde dehydrogenase (NAD+): AArc1_2485.
* Cobalt-precorrin 3 <=> Cobalt-precorrin 4. Cobalt-precorrin 3 + S-Adenosyl-L-methionine <=> Cobalt-precorrin 4 + S-Adenosyl-L-homocysteine (R05809, EC 2.1.1.131). Catalysed by precorrin-3B C17-methyltransferase / cobalt-factor III methyltransferase: AArc1_2018, AArc1_2019.
* L-Allothreonine <=> Glycine. L-Allothreonine <=> Glycine + Acetaldehyde (R06171, EC 4.1.2.48). Catalysed by threonine aldolase: AArc1_3486.
* (R)-Lipoate <=> Lipoyl-AMP. ATP + (R)-Lipoate <=> Diphosphate + Lipoyl-AMP (R07770, EC 6.3.1.20). Catalysed by lipoate---protein ligase: AArc1_0875.
* 1D-chiro-Inositol <=> 1-Keto-D-chiro-inositol. 1D-chiro-Inositol + NAD+ <=> 1-Keto-D-chiro-inositol + NADH + H+ (R09951, EC 1.1.1.369). Catalysed by myo-inositol 2-dehydrogenase / D-chiro-inositol 1-dehydrogenase: AArc1_2368.
* (S)-2-Aminobutanoate <=> 2-Oxobutanoate. (S)-2-Aminobutanoate + 2-Oxoglutarate <=> 2-Oxobutanoate + L-Glutamate (R10991, EC 2.6.1.42). Catalysed by branched-chain amino acid aminotransferase: AArc1_0810, AArc1_2795.
* (R)-Lipoate <=> Enzyme N6-(lipoyl)lysine. ATP + (R)-Lipoate + [Lipoyl-carrier protein]-L-lysine <=> Protein N6-(lipoyl)lysine + AMP + Diphosphate (R11143, EC 6.3.1.20). Catalysed by lipoate---protein ligase: AArc1_0875.
* (R)-Lipoate <=> Lipoylprotein. ATP + (R)-Lipoate + Glycine cleavage system H <=> Lipoylprotein + AMP + Diphosphate (R12433, EC 6.3.1.20). Catalysed by lipoate---protein ligase: AArc1_0875.
* Dihydrolipoate <=> Dihydrolipoyl-AMP. ATP + Dihydrolipoate <=> Dihydrolipoyl-AMP + Diphosphate (R12434). Catalysed by lipoate---protein ligase: AArc1_0875.

Other genes on the map:
* AArc1_0455: Archaeal/vacuolar-type H+-ATPase subunit H [K02107]
* AArc1_0461: Archaeal/vacuolar-type H+-ATPase subunit A [K02117; EC 7.1.2.2, 7.2.2.1]
* AArc1_0462: Archaeal/vacuolar-type H+-ATPase subunit B [K02118]
* AArc1_0459: Archaeal/vacuolar-type H+-ATPase subunit C [K02119]
* AArc1_0465: Archaeal/vacuolar-type H+-ATPase subunit D [K02120]
* AArc1_0458: Archaeal/vacuolar-type H+-ATPase subunit E [K02121]
* AArc1_0460: Archaeal/vacuolar-type H+-ATPase subunit F [K02122]
* AArc1_0456: Archaeal/vacuolar-type H+-ATPase subunit I [K02123]
* AArc1_0457: Archaeal/vacuolar-type H+-ATPase subunit K [K02124]
* AArc1_3323: Heme/copper-type cytochrome/quinol oxidase, subunit 1 [K02274; EC 7.1.1.9]
* AArc1_1313: Heme/copper-type cytochrome/quinol oxidase, subunit 2 [K02275; EC 7.1.1.9]
* AArc1_3322: Heme/copper-type cytochrome/quinol oxidase, subunit 2 [K02275; EC 7.1.1.9]
* AArc1_1133: Ferredoxin [K02639]
* AArc1_3026: Ferredoxin [K02639]
* AArc1_3186: Ferredoxin [K02639]
* AArc1_1327: NADH dehydrogenase, FAD-containing subunit [K03885; EC 1.6.5.9]
* AArc1_1312: Heme/copper-type cytochrome/quinol oxidase, subunit 1 and 3 [K15408; EC 7.1.1.9]
* AArc1_0640: Threonine dehydrogenase [K22969; EC 1.1.1.47]
* AArc1_0834: hypothetical protein [K28013; EC 4.3.1.12]

Modules complete in this genome:
* Valine/isoleucine biosynthesis, pyruvate => valine / 2-oxobutanoate => isoleucine (M00019)
* Cysteine biosynthesis, serine => cysteine (M00021)
* Tryptophan biosynthesis, chorismate => tryptophan (M00023)
* C10-C20 isoprenoid biosynthesis, bacteria (M00364)
* C10-C20 isoprenoid biosynthesis, archaea (M00365)
* Histidine biosynthesis, PRPP => histidine (M00026)
* De novo purine biosynthesis, PRPP + glutamine => IMP (M00048)
* Adenine ribonucleotide biosynthesis, IMP => ADP,ATP (M00049)
* Pyrimidine ribonucleotide biosynthesis, UMP => UDP/UTP,CDP/CTP (M00052)
* Deoxyribonucleotide biosynthesis, ADP/GDP/CDP/UDP => dATP/dGTP/dCTP/dUTP (M00053)
* beta-Oxidation, acyl-CoA synthesis (M00086)
* C1-unit interconversion, prokaryotes (M00140)
* Histidine degradation, histidine => N-formiminoglutamate => glutamate (M00045)
* Succinate dehydrogenase, prokaryotes (M00149)
* Citrate cycle, first carbon oxidation, oxaloacetate => 2-oxoglutarate (M00010)
* Citrate cycle, second carbon oxidation, 2-oxoglutarate => oxaloacetate (M00011)
* Glycolysis, core module involving three-carbon compounds (M00002)
* Gluconeogenesis, oxaloacetate => fructose-6P (M00003)
* PRPP biosynthesis, ribose-5P => PRPP (M00005)
* Glycolysis (Embden-Meyerhof pathway), glucose => pyruvate (M00001)
* Citrate cycle (TCA cycle, Krebs cycle) (M00009)
* Proline biosynthesis, glutamate => proline (M00015)
* Threonine biosynthesis, aspartate => homoserine => threonine (M00018)
* F420 biosynthesis, archaea (M00378)
* Propanoyl-CoA metabolism, propanoyl-CoA => succinyl-CoA (M00741)
* Isoleucine biosynthesis, pyruvate => 2-oxobutanoate (M00535)
* Cytochrome c oxidase, prokaryotes (M00155)
* Glycine cleavage system (M00621)
* Isoleucine biosynthesis, threonine => 2-oxobutanoate => isoleucine (M00570)
* V/A-type ATPase, prokaryotes (M00159)
* Leucine biosynthesis, 2-oxoisovalerate => 2-oxoisocaproate (M00432)
* CAM (Crassulacean acid metabolism), dark (M00168)
* Pyruvate oxidation, pyruvate => acetyl-CoA (M00307)
* Semi-phosphorylative Entner-Doudoroff pathway, gluconate => glycerate-3P (M00308)
* Phosphatidylcholine (PC) biosynthesis, PE => PC (M00091)
* C5 isoprenoid biosynthesis, mevalonate pathway, archaea (M00849)
* Arginine biosynthesis, ornithine => arginine (M00844)
* Molybdenum cofactor biosynthesis, GTP => molybdenum cofactor (M00880)
* Pyrimidine deoxyribonucleotide biosynthesis, UDP => dTTP (M00938)
* Coenzyme A biosynthesis, archaea, 2-oxoisovalerate => 4-phosphopantoate => CoA (M00914)
* Pentose bisphosphate pathway (nucleoside degradation), archaea, nucleoside/NMP => 3-PGA/glycerone phosphate (M00968)
* UDP-GlcNAc biosynthesis, prokaryotes, Fru-6P => UDP-GlcNAc (M00909)
* Pyridoxal phosphate biosynthesis, R5P + glyceraldehyde-3P + glutamine => pyridoxal-P (M00916)
* Thiamine salvage pathway, HMP/HET => TMP (M00899)
* Bacterioruberin biosynthesis, archaea, lycopene => bacterioruberin (M01041)
* Sulfur reduction, sulfur => sulfide (M00986)

Related pathways:
* Glycolysis / Gluconeogenesis; Citrate cycle (TCA cycle); Pentose phosphate pathway; Pentose and glucuronate interconversions; Fructose and mannose metabolism; Galactose metabolism; Ascorbate and aldarate metabolism; Fatty acid biosynthesis; Fatty acid degradation; Steroid biosynthesis; Ubiquinone and other terpenoid-quinone biosynthesis; Oxidative phosphorylation; Arginine biosynthesis; Purine metabolism; Pyrimidine metabolism; Alanine, aspartate and glutamate metabolism; Glycine, serine and threonine metabolism; Monobactam biosynthesis; Cysteine and methionine metabolism; Valine, leucine and isoleucine degradation; Valine, leucine and isoleucine biosynthesis; Lysine biosynthesis; Lysine degradation; Arginine and proline metabolism; Carbapenem biosynthesis; Histidine metabolism; Tyrosine metabolism; Phenylalanine metabolism; Benzoate degradation; Tryptophan metabolism; Phenylalanine, tyrosine and tryptophan biosynthesis; Novobiocin biosynthesis; beta-Alanine metabolism; Taurine and hypotaurine metabolism; Selenocompound metabolism; Cyanoamino acid metabolism; D-Amino acid metabolism; Glutathione metabolism; Starch and sucrose metabolism; Amino sugar and nucleotide sugar metabolism; Streptomycin biosynthesis; Exopolysaccharide biosynthesis; Glycerolipid metabolism; Inositol phosphate metabolism; Glycerophospholipid metabolism; alpha-Linolenic acid metabolism; Pyruvate metabolism; Chloroalkane and chloroalkene degradation; Aminobenzoate degradation; Glyoxylate and dicarboxylate metabolism; Nitrotoluene degradation; Propanoate metabolism; Styrene degradation; Butanoate metabolism; C5-Branched dibasic acid metabolism; One carbon pool by folate; Methane metabolism; Carbon fixation by Calvin cycle; Other carbon fixation pathways; Thiamine metabolism; Riboflavin metabolism; Vitamin B6 metabolism; Nicotinate and nicotinamide metabolism; Pantothenate and CoA biosynthesis; Biotin metabolism; Lipoic acid metabolism; Folate biosynthesis; Porphyrin metabolism; Terpenoid backbone biosynthesis; Carotenoid biosynthesis; Pinene, camphor and geraniol degradation; Sesquiterpenoid and triterpenoid biosynthesis; Nitrogen metabolism; Sulfur metabolism; Biosynthesis of various plant secondary metabolites
